One subsystem of E. coli iJR904 (bioasp/meneco-pp), a genome-scale metabolic model of an organism or community that the file does not name: 9 reactions.
The model file names no subsystems; reactions are grouped by the subsystem or pathway that their identifiers have in BiGG, VMH, KEGG or MetaCyc, so a group may be only a fragment of its pathway.

reaction | equation | compartment | EC | gene rule | PMID
Alanine racemase | ala-L <-> ala-D | cytosol | 5.1.1.1 | - | -
D-Amino acid dehydrogenase | ala-D + FAD + H2O -> Pyruvate + FADH2 + Ammonium | cytosol | 1.4.99.1 | - | -
L-alanine transaminase | 2-Oxoglutarate + ala-L <-> Pyruvate + glu-L | cytosol | 2.6.1.2 | - | -
Aspartate transaminase | 2-Oxoglutarate + asp-L <-> glu-L + Oxaloacetate | cytosol | 2.6.1.1 | - | -
L-asparaginase | asn-L + H2O -> asp-L + Ammonium | periplasm | 3.5.1.1, 3.5.1.38, 3.5.5.4 | - | -
L-asparaginase | asn-L + H2O -> asp-L + Ammonium | cytosol | 3.5.1.1, 3.5.1.38, 3.5.5.4 | - | -
Asparagine synthase (glutamine-hydrolysing) | asp-L + ATP C10H12N5O13P3 + gln-L + H2O -> H+ + glu-L + Diphosphate + asn-L + AMP C10H12N5O7P | cytosol | 6.3.5.4 | - | -
Asparagine synthetase | asp-L + ATP C10H12N5O13P3 + Ammonium -> H+ + Diphosphate + asn-L + AMP C10H12N5O7P | cytosol | 6.3.1.1, 6.3.5.4 | - | -
L-aspartase | asp-L -> Ammonium + Fumarate | cytosol | 4.3.1.1 | - | -

Subsystem: Alanine and Aspartate Metabolism